One subsystem of NT5049 (franciscozorrilla/melanie_screen_GEMs), a genome-scale metabolic model of an organism or community that the file does not name: 5 reactions and 5 genes.
The model file names no subsystems; reactions are grouped by the subsystem or pathway that their identifiers have in BiGG, VMH, KEGG or MetaCyc, so a group may be only a fragment of its pathway.

- FADH2 + Menaquinone 8 => FAD + Menaquinol 8 in the cytosol. Menaquinone:FAD oxidoreductase, encoded by NZ_LR699004_1_347.
- 2 Fe3+ [extracellular space] + Ubiquinol [cytosol] => 2 Fe2+ [extracellular space] + 2 H+ [extracellular space] + Ubiquinone [cytosol]. Quinon:iron(III) oxidoreductase, no gene assigned.
- FADH2 + 2 NAD+ + Ferredoxin (reduced form 4:2) <=> FAD + 2 NADH + Ferredoxin (oxidized form 4:2) in the cytosol. NAD:FAD oxidoreductase, encoded by NZ_LR699004_1_347.
- NADH + 2 Rubredoxin oxidized => H+ + NAD+ + 2 Rubredoxin reduced in the cytosol. Rubredoxin oxidoreductase, encoded by (NZ_LR699004_1_2451 and NZ_LR699004_1_2519) or (NZ_LR699004_1_2519 and NZ_LR699004_1_869).
- 4 H+ + O2 + 4 Rubredoxin reduced => 2 H2O + 4 Rubredoxin oxidized in the cytosol. Rubredoxin oxygen reductase, encoded by (NZ_LR699004_1_2107 and NZ_LR699004_1_2451) or (NZ_LR699004_1_2107 and NZ_LR699004_1_869).

Genes: NZ_LR699004_1_347, NZ_LR699004_1_2451, NZ_LR699004_1_2519, NZ_LR699004_1_869, NZ_LR699004_1_2107

Subsystem: Energy Metabolism